# Cardiolipin Biosynthesis CL(a-13:0/a-13:0/i-19:0/a-21:0)[rac] (SMP0541771)

Organism: Bos taurus
Category: Metabolite Pathway / Metabolic
Propagated by homology from SMP0356394

## Description
Cardiolipin (CL) is an important component of the inner mitochondrial membrane where it constitutes about 20% of the total lipid composition. It is essential for the optimal function of numerous enzymes that are involved in mitochondrial energy metabolism (Wikipedia). Cardiolipin biosynthesis occurs mainly in the mitochondria, but there also exists an alternative synthesis route for CDP-diacylglycerol that takes place in the endoplasmic reticulum. This second route may supplement this pathway. All membrane-localized enzymes are coloured dark green in the image. First, dihydroxyacetone phosphate (or glycerone phosphate) from glycolysis is used by the cytosolic enzyme glycerol-3-phosphate dehydrogenase [NAD(+)] to synthesize sn-glycerol 3-phosphate. Second, the mitochondrial outer membrane enzyme glycerol-3-phosphate acyltransferase esterifies an acyl-group to the sn-1 position of sn-glycerol 3-phosphate to form 1-acyl-sn-glycerol 3-phosphate (lysophosphatidic acid or LPA). Third, the enzyme 1-acyl-sn-glycerol-3-phosphate acyltransferase converts LPA into phosphatidic acid (PA or 1,2-diacyl-sn-glycerol 3-phosphate) by esterifying an acyl-group to the sn-2 position of the glycerol backbone. PA is then transferred to the inner mitochondrial membrane to continue cardiolipin synthesis. Fourth, magnesium-dependent phosphatidate cytidylyltransferase catalyzes the conversion of PA into CDP-diacylglycerol. Fifth, CDP-diacylglycerol--glycerol-3-phosphate 3-phosphatidyltransferase synthesizes phosphatidylglycerophosphate (PGP). Sixth, phosphatidylglycerophosphatase and protein-tyrosine phosphatase dephosphorylates PGP to form phosphatidylglycerol (PG). Last, cardiolipin synthase catalyzes the synthesis of cardiolipin by transferring a phosphatidyl group from a second CDP-diacylglycerol to PG. It requires a divalent metal cation cofactor.

## Reactions among these elements
1. Dihydroxyacetone phosphate + NADH => Glycerol 3-phosphate + NAD; enzyme: Glycerol-3-phosphate dehydrogenase [NAD(+)], cytoplasmic (GPD1)
2. Anteisotridecanoyl-CoA + Glycerol 3-phosphate => Coenzyme A + LysoPA(a-13:0/0:0); enzyme: Glycerol-3-phosphate acyltransferase
3. LysoPA(a-13:0/0:0) + Anteisotridecanoyl-CoA => PA(a-13:0/a-13:0) + Coenzyme A; enzyme: 1-Acyl-sn-glycerol-3-phosphate acyltransferase epsilon
4. Cytidine triphosphate + PA(a-13:0/a-13:0) => Pyrophosphate + CDP-DG(a-13:0/a-13:0); enzyme: Phosphatidate cytidylyltransferase 2
5. CDP-DG(a-13:0/a-13:0) + Glycerol 3-phosphate => PGP(a-13:0/a-13:0) + Cytidine monophosphate; enzyme: CDP-diacylglycerol--glycerol-3-phosphate 3-phosphatidyltransferase, mitochondrial

## Proteins
Glycerol-3-phosphate dehydrogenase [NAD(+)], cytoplasmic (GPD1, Q5EA88); Glycerol-3-phosphate dehydrogenase [NAD(+)], cytoplasmic (GPD1, Q2HJE6); Phosphatidate cytidylyltransferase 2 (CDS2, A0JNC1); CDP-diacylglycerol--glycerol-3-phosphate 3-phosphatidyltransferase, mitochondrial (PGS1, Q2KJ28); Glycerol-3-phosphate acyltransferase; 1-Acyl-sn-glycerol-3-phosphate acyltransferase epsilon; Phosphatidylglycerophosphatase and protein-tyrosine phosphatase 1; Cardiolipin synthase

## Genes in the diagram
GPAM, AGPAT4, PTPMT1, CRLS1

## Metabolites
Anteisotridecanoyl-CoA; CDP-DG(a-13:0/a-13:0); CDP-DG(i-19:0/a-21:0); Coenzyme A; Cytidine monophosphate; Cytidine triphosphate; Dihydroxyacetone phosphate; Glycerol 3-phosphate; Hydrogen Ion; LysoPA(a-13:0/0:0); NAD; NADH; PA(a-13:0/a-13:0); PG(16:0/16:0); PGP(a-13:0/a-13:0); Phosphate; Pyrophosphate; Water

## References
PMID 16305752, PMID 16276094, PMID 19393038